Phenylalanine metabolism in an organism or community that the file does not name
Subsystem of MEint2729 (celawson87/reverseEcology), a genome-scale metabolic model of an organism or community that the file does not name. It holds 3 reactions and 4 genes.
The model file names no subsystems; reactions are grouped by the subsystem or pathway that their identifiers have in BiGG, VMH, KEGG or MetaCyc, so a group may be only a fragment of its pathway.

1. (S)-3-hydroxyacyl-CoA:NAD+ oxidoreductase (rxn04750_c), EC 1.1.1.157, 1.1.1.35
   NAD + (3S)-3-Hydroxyadipyl-CoA <=> NADH + H+ + 3-Oxoadipyl-CoA  (cytosol)
   Genes: unknown gene and MEint2729_CDS_2193

2. 2-phenylacetamide amidohydrolase (rxn01843_c), EC 3.5.1.4
   H2O + H+ + 2-Phenylacetamide <=> NH3 + PACT  (cytosol)
   Genes: MEint2729_CDS_2086

3. L-Phenylalanine:2-oxoglutarate aminotransferase (rxn00493_c), EC 2.6.1.1, 2.6.1.5, 2.6.1.57
   2-Oxoglutarate + L-Phenylalanine <=> L-Glutamate + Phenylpyruvate  (cytosol)
   Genes: (MEint2729_CDS_2833 or MEint2729_CDS_3228) and unknown gene

Genes: MEint2729_CDS_2193, MEint2729_CDS_2086, MEint2729_CDS_2833, MEint2729_CDS_3228